Lactobacillus florum DSM 22689 = JCM 16035 (Tjmoutinho/Lactobacillus): Galactose metabolism
Organism: Fructilactobacillus florum DSM 22689 = JCM 16035
6 reactions and 7 genes.
The model file names no subsystems; reactions are grouped by the subsystem or pathway that their identifiers have in BiGG, VMH, KEGG or MetaCyc, so a group may be only a fragment of its pathway.

- UTP + D-Tagatose 6-phosphate <=> UDP + H+ + D-Tagatose 1,6-biphosphate in the cytosol. UTP:D-Tagatose 6-phosphate 1-phosphotransferase (EC 2.7.1.11), encoded by 1423745_._3_._peg_._1605 or 1423745_._3_._peg_._1606 or 1423745_._3_._peg_._822 or 1423745_._3_._peg_._823.
- CTP + D-Tagatose 6-phosphate <=> H+ + CDP + D-Tagatose 1,6-biphosphate in the cytosol. CTP:D-Tagatose 6-phosphate 1-phosphotransferase (EC 2.7.1.11), encoded by 1423745_._3_._peg_._1605 or 1423745_._3_._peg_._1606 or 1423745_._3_._peg_._822 or 1423745_._3_._peg_._823.
- ATP + D-Tagatose 6-phosphate <=> ADP + H+ + D-Tagatose 1,6-biphosphate in the cytosol. ATP:D-tagatose-6-phosphate 1-phosphotransferase (EC 2.7.1.11, 2.7.1.144, 2.7.1.56), encoded by 1423745_._3_._peg_._1605 or 1423745_._3_._peg_._1606 or 1423745_._3_._peg_._822 or 1423745_._3_._peg_._823.
- ITP + D-Tagatose 6-phosphate <=> H+ + IDP + D-Tagatose 1,6-biphosphate in the cytosol. ITP:D-Tagatose 6-phosphate 1-phosphotransferase (EC 2.7.1.11), encoded by 1423745_._3_._peg_._1605 or 1423745_._3_._peg_._1606 or 1423745_._3_._peg_._822 or 1423745_._3_._peg_._823.
- UDP-glucose <=> UDP-galactose in the cytosol. UDPglucose 4-epimerase (EC 5.1.3.2), encoded by 1423745_._3_._peg_._1018.
- UDP-galactose <=> UDP-D-galacto-1,4-furanose in the cytosol. UDP-D-galactopyranose furanomutase (EC 5.4.99.9), encoded by 1423745_._3_._peg_._1075 or 1423745_._3_._peg_._1076.

Genes: 1423745_._3_._peg_._1605, 1423745_._3_._peg_._1606, 1423745_._3_._peg_._822, 1423745_._3_._peg_._823, 1423745_._3_._peg_._1018, 1423745_._3_._peg_._1075, 1423745_._3_._peg_._1076